A KEGG organism pathway
Organism: Azospirillum brasilense Sp 7 (Prokaryotes > Bacteria > Alphaproteobacteria > Azospirillum)
Projected from a reference pathway through KEGG orthologs, so not all of it need apply to this organism.

Reaction sequence 1:
1) Phosphoenolpyruvate + D-Erythrose 4-phosphate => 2-Dehydro-3-deoxy-D-arabino-heptonate 7-phosphate. Phosphoenolpyruvate + D-Erythrose 4-phosphate + H2O <=> 2-Dehydro-3-deoxy-D-arabino-heptonate 7-phosphate + Orthophosphate (R01826, EC 2.5.1.54). Catalysed by 3-deoxy-7-phosphoheptulonate synthase: AMK58_08610.
2) 2-Dehydro-3-deoxy-D-arabino-heptonate 7-phosphate => 3-Dehydroquinate. 2-Dehydro-3-deoxy-D-arabino-heptonate 7-phosphate <=> 3-Dehydroquinate + Orthophosphate (R03083, EC 4.2.3.4). Catalysed by 3-dehydroquinate synthase: AMK58_12500.
3) 3-Dehydroquinate <=> 3-Dehydroshikimate. 3-Dehydroquinate <=> 3-Dehydroshikimate + H2O (R03084, EC 4.2.1.10). Catalysed by 3-dehydroquinate dehydratase II: AMK58_04215.
4) 3-Dehydroshikimate <=> Shikimate. Shikimate + NADP+ <=> 3-Dehydroshikimate + NADPH + H+ (R02413, EC 1.1.1.25). Catalysed by shikimate dehydrogenase: AMK58_00410.
5) Shikimate => Shikimate 3-phosphate. ATP + Shikimate <=> ADP + Shikimate 3-phosphate (R02412, EC 2.7.1.71). Catalysed by shikimate kinase: AMK58_12495.
6) Shikimate 3-phosphate <=> 5-O-(1-Carboxyvinyl)-3-phosphoshikimate. Phosphoenolpyruvate + Shikimate 3-phosphate <=> Orthophosphate + 5-O-(1-Carboxyvinyl)-3-phosphoshikimate (R03460, EC 2.5.1.19). Catalysed by 3-phosphoshikimate 1-carboxyvinyltransferase: AMK58_12625.
7) 5-O-(1-Carboxyvinyl)-3-phosphoshikimate => Chorismate. 5-O-(1-Carboxyvinyl)-3-phosphoshikimate <=> Chorismate + Orthophosphate (R01714, EC 4.2.3.5). Catalysed by chorismate synthase: AMK58_09660.

Reaction sequence 2:
1) Chorismate => Anthranilate. Chorismate + Ammonia <=> Anthranilate + Pyruvate + H2O (R00985, EC 4.1.3.27). Catalysed by anthranilate synthase component I: AMK58_06420; anthranilate synthase component II: AMK58_06395; anthranilate synthase: AMK58_05365. Alternatively: Chorismate + L-Glutamine <=> Anthranilate + Pyruvate + L-Glutamate (R00986, EC 4.1.3.27). Catalysed by anthranilate synthase component I: AMK58_06420; anthranilate synthase component II: AMK58_06395; anthranilate synthase: AMK58_05365.
2) Anthranilate <=> N-(5-Phospho-D-ribosyl)anthranilate. N-(5-Phospho-D-ribosyl)anthranilate + Diphosphate <=> Anthranilate + 5-Phospho-alpha-D-ribose 1-diphosphate (R01073, EC 2.4.2.18). Catalysed by anthranilate phosphoribosyltransferase: AMK58_06390.
3) N-(5-Phospho-D-ribosyl)anthranilate <=> 1-(2-Carboxyphenylamino)-1-deoxy-D-ribulose 5-phosphate (R03509, EC 5.3.1.24). Catalysed by phosphoribosylanthranilate isomerase: AMK58_12575.
4) 1-(2-Carboxyphenylamino)-1-deoxy-D-ribulose 5-phosphate <=> Indoleglycerol phosphate. 1-(2-Carboxyphenylamino)-1-deoxy-D-ribulose 5-phosphate <=> Indoleglycerol phosphate + CO2 + H2O (R03508, EC 4.1.1.48). Catalysed by indole-3-glycerol phosphate synthase: AMK58_06385.
5) Indoleglycerol phosphate <=> L-Tryptophan. L-Serine + Indoleglycerol phosphate <=> L-Tryptophan + D-Glyceraldehyde 3-phosphate + H2O (R02722, EC 4.2.1.20). Catalysed by tryptophan synthase alpha chain: trpA (AMK58_01635); tryptophan synthase beta chain: AMK58_01630.

Reaction sequence 3 (genes listed for only part of it):
1) Chorismate <=> Prephenate (R01715, EC 5.4.99.5). Catalysed by chorismate mutase / prephenate dehydratase: AMK58_19165.
2) Prephenate => L-Arogenate. Reaction R01731. No gene is listed for this step.
3) L-Arogenate => L-Tyrosine. L-Arogenate + NAD+ <=> L-Tyrosine + CO2 + NADH + H+ (R00732, EC 1.3.1.43). Catalysed by cyclohexadieny/prephenate dehydrogenase: AMK58_19155.

Further reactions:
- Prephenate => Phenylpyruvate. Prephenate <=> Phenylpyruvate + H2O + CO2 (R01373, EC 4.2.1.51). Catalysed by prephenate dehydratase: AMK58_11890; chorismate mutase / prephenate dehydratase: AMK58_19165.
- Phenylpyruvate <=> L-Phenylalanine. L-Phenylalanine + 2-Oxoglutarate <=> Phenylpyruvate + L-Glutamate (R00694, EC 2.6.1.1, 2.6.1.9). Catalysed by aspartate aminotransferase: AMK58_03290; histidinol-phosphate aminotransferase: AMK58_07665, AMK58_19160.
- Prephenate <=> 3-(4-Hydroxyphenyl)pyruvate. Prephenate + NAD+ <=> 3-(4-Hydroxyphenyl)pyruvate + CO2 + NADH + H+ (R01728, EC 1.3.1.12). Catalysed by cyclohexadieny/prephenate dehydrogenase: AMK58_19155.
- 3-(4-Hydroxyphenyl)pyruvate <=> L-Tyrosine. L-Tyrosine + 2-Oxoglutarate <=> 3-(4-Hydroxyphenyl)pyruvate + L-Glutamate (R00734, EC 2.6.1.1, 2.6.1.9). Catalysed by aspartate aminotransferase: AMK58_03290; histidinol-phosphate aminotransferase: AMK58_07665, AMK58_19160.
- L-Arogenate => L-Phenylalanine. L-Arogenate <=> L-Phenylalanine + H2O + CO2 (R00691, EC 4.2.1.51). Catalysed by prephenate dehydratase: AMK58_11890; chorismate mutase / prephenate dehydratase: AMK58_19165.
- Indoleglycerol phosphate <=> Indole. Indoleglycerol phosphate <=> Indole + D-Glyceraldehyde 3-phosphate (R02340, EC 4.2.1.20). Catalysed by tryptophan synthase alpha chain: trpA; tryptophan synthase beta chain: AMK58_01630.
- Indole => L-Tryptophan. L-Serine + Indole <=> L-Tryptophan + H2O (R00674, EC 4.2.1.20). Catalysed by tryptophan synthase alpha chain: trpA; tryptophan synthase beta chain: AMK58_01630.

Name of this pathway: Phenylalanine, tyrosine and tryptophan biosynthesis - Azospirillum brasilense Sp 7
KEGG pathway abf00400
Class: Metabolism > Amino acid metabolism

Modules complete in this genome:
- Shikimate pathway, phosphoenolpyruvate + erythrose-4P => chorismate (M00022)
- Tryptophan biosynthesis, chorismate => tryptophan (M00023)
